# Metabolic pathways - Halobacillus shinanisalinarum (part 6 of 8)
KEGG pathway hshi01100
Organism: Halobacillus shinanisalinarum (Prokaryotes > Bacteria > Bacilli > Halobacillus)
Derived from the reference map by orthology, which does not show that the pathway is active here.

[Further reactions]
Methylphosphonate <=> alpha-D-Ribose 1-methylphosphonate 5-triphosphate. ATP + Methylphosphonate <=> alpha-D-Ribose 1-methylphosphonate 5-triphosphate + Adenine (R10185, EC 2.7.8.37). Catalysed by alpha-D-ribose 1-methylphosphonate 5-triphosphate synthase subunit PhnL: phnL (MUO14_07015); alpha-D-ribose 1-methylphosphonate 5-triphosphate synthase subunit PhnI: MUO14_07035; alpha-D-ribose 1-methylphosphonate 5-triphosphate synthase subunit PhnH: phnH (MUO14_07040); alpha-D-ribose 1-methylphosphonate 5-triphosphate synthase subunit PhnG: phnG (MUO14_07045).
alpha-D-Ribose 1-methylphosphonate 5-triphosphate <=> alpha-D-Ribose 1-methylphosphonate 5-phosphate. alpha-D-Ribose 1-methylphosphonate 5-triphosphate + H2O <=> alpha-D-Ribose 1-methylphosphonate 5-phosphate + Diphosphate (R10186, EC 3.6.1.63). Catalysed by alpha-D-ribose 1-methylphosphonate 5-triphosphate diphosphatase: phnM (MUO14_07020).
alpha-D-Ribose 1-methylphosphonate 5-phosphate <=> alpha-D-Ribose 1,2-cyclic phosphate 5-phosphate. alpha-D-Ribose 1-methylphosphonate 5-phosphate + S-Adenosyl-L-methionine + Reduced acceptor <=> alpha-D-Ribose 1,2-cyclic phosphate 5-phosphate + Methane + L-Methionine + 5'-Deoxyadenosine + Acceptor (R10204, EC 4.7.1.1). Catalysed by alpha-D-ribose 1-methylphosphonate 5-phosphate C-P lyase: MUO14_07030.
Methylglyoxal <=> Pyruvate. Methylglyoxal + NAD+ + H2O <=> Pyruvate + NADH + H+ (R00203, EC 1.2.1.22). Catalysed by lactaldehyde dehydrogenase / glycolaldehyde dehydrogenase: aldA.
Pyruvate <=> (R)-Lactate. (R)-Lactate + 2 Ferricytochrome c <=> Pyruvate + 2 Ferrocytochrome c + 2 H+ (R00197, EC 1.1.2.4). Catalysed by D-lactate dehydrogenase (cytochrome): MUO14_14340.
Pyruvate <=> Acetyl phosphate. Pyruvate + Orthophosphate + Oxygen <=> Acetyl phosphate + Hydrogen peroxide + CO2 (R00207, EC 1.2.3.3). Catalysed by pyruvate oxidase: MUO14_21915.
Acetyl phosphate <=> Acetate. Acetyl phosphate + H2O <=> Acetate + Orthophosphate (R00317, EC 3.6.1.7). Catalysed by acylphosphatase: MUO14_00415.
Pyruvate <=> Acetyl-CoA. Pyruvate + CoA + NAD+ <=> Acetyl-CoA + CO2 + NADH + H+ (R00209, EC 1.2.1.104). Catalysed by pyruvate dehydrogenase E1 component subunit alpha: pdhA (MUO14_21945); pyruvate dehydrogenase E1 component subunit beta: MUO14_16385, MUO14_21950; dihydrolipoyl dehydrogenase: lpdA; pyruvate dehydrogenase E2 component (dihydrolipoyllysine-residue acetyltransferase): MUO14_16390, MUO14_21955.
Pyruvate <=> L-Cysteine. L-Cysteine + H2O <=> Hydrogen sulfide + Pyruvate + Ammonia (R00782, EC 4.4.1.1, 4.4.1.13). Catalysed by cysteine-S-conjugate beta-lyase: metC; cysteine-S-conjugate beta-lyase: MUO14_04460; cystathionine gamma-lyase / homocysteine desulfhydrase: MUO14_19475.
L-Cystine <=> Thiocysteine. L-Cystine + H2O <=> Pyruvate + Ammonia + Thiocysteine (R02408, EC 4.4.1.1, 4.4.1.13). Catalysed by cysteine-S-conjugate beta-lyase: metC; cysteine-S-conjugate beta-lyase: MUO14_04460; cystathionine gamma-lyase / homocysteine desulfhydrase: MUO14_19475.
L-Cysteate <=> 3-Sulfopyruvate. L-Cysteate + 2-Oxoglutarate <=> 3-Sulfopyruvate + L-Glutamate (R02433, EC 2.6.1.1). Catalysed by aspartate aminotransferase: MUO14_00650.
Pyruvate <=> D-Alanine. D-Alanine + 2-Oxoglutarate <=> Pyruvate + D-Glutamate (R01148, EC 2.6.1.21). Catalysed by D-alanine transaminase: dat.
D-Alanine <=> D-Alanyl-D-alanine. ATP + 2 D-Alanine <=> ADP + Orthophosphate + D-Alanyl-D-alanine (R01150, EC 6.3.2.4). Catalysed by D-alanine-D-alanine ligase: MUO14_00920.
Pyruvate <=> D-Alanine. D-Amino acid + Pyruvate <=> 2-Oxo acid + D-Alanine (R01344, EC 2.6.1.21). Catalysed by D-alanine transaminase: dat.
Pyruvate <=> Mercaptopyruvate. Mercaptopyruvate + Thioredoxin <=> Hydrogen sulfide + Pyruvate + Thioredoxin disulfide (R03105, EC 2.8.1.2). Catalysed by thiosulfate/3-mercaptopyruvate sulfurtransferase: MUO14_03270.
3-Sulfinylpyruvate <=> 3-Sulfino-L-alanine. 3-Sulfino-L-alanine + 2-Oxoglutarate <=> 3-Sulfinylpyruvate + L-Glutamate (R02619, EC 2.6.1.1). Catalysed by aspartate aminotransferase: MUO14_00650.
L-Cysteine + [Enzyme]-cysteine <=> [Enzyme]-S-sulfanylcysteine. [Enzyme]-cysteine + L-Cysteine <=> [Enzyme]-S-sulfanylcysteine + L-Alanine (R07460, EC 2.8.1.7). Catalysed by cysteine desulfurase: MUO14_02225, MUO14_04015, MUO14_05985.
Sulfoacetaldehyde <=> Acetyl phosphate. Sulfoacetaldehyde + Orthophosphate <=> Acetyl phosphate + Sulfite (R05651, EC 2.3.3.15). Catalysed by sulfoacetaldehyde acetyltransferase: xsc (MUO14_09655), xsc (MUO14_15250), xsc (MUO14_17690).
Taurine <=> Sulfoacetaldehyde. Taurine + Pyruvate <=> Sulfoacetaldehyde + L-Alanine (R05652, EC 2.6.1.77). Catalysed by taurine-pyruvate aminotransferase: MUO14_09665, MUO14_15240, MUO14_17615.
Mercaptopyruvate <=> L-Cysteine. L-Cysteine + 2-Oxoglutarate <=> Mercaptopyruvate + Glutamate (R00896, EC 2.6.1.1). Catalysed by aspartate aminotransferase: MUO14_00650.
Phosphoenolpyruvate <=> Pyruvate. Nucleoside triphosphate + Pyruvate <=> NDP + Phosphoenolpyruvate (R02320, EC 2.7.1.40). Catalysed by pyruvate kinase: pyk.
Oxaloacetate <=> L-Aspartate. L-Aspartate + H2O + Oxygen <=> Oxaloacetate + Ammonia + Hydrogen peroxide (R00357, EC 1.4.3.16). Catalysed by L-aspartate oxidase: nadB.
L-Threonine O-3-phosphate <=> D-1-Aminopropan-2-ol O-phosphate. L-Threonine O-3-phosphate <=> D-1-Aminopropan-2-ol O-phosphate + CO2 (R06530, EC 4.1.1.81). Catalysed by threonine-phosphate decarboxylase: MUO14_11000.
Glyoxylate <=> Glycolate. Glycolate + NAD+ <=> Glyoxylate + NADH + H+ (R00717, EC 1.1.1.26). Catalysed by glyoxylate reductase: MUO14_04550.
2-Oxoglutarate <=> Succinyl-CoA. 2-Oxoglutarate + CoA + NAD+ <=> Succinyl-CoA + CO2 + NADH + H+ (R08549, EC 1.2.1.105). Catalysed by 2-oxoglutarate dehydrogenase E1 component: MUO14_19840; dihydrolipoyl dehydrogenase: lpdA; 2-oxoglutarate dehydrogenase E2 component (dihydrolipoamide succinyltransferase): odhB.
D-Glutamate <=> D-Glutamine. D-Glutamine + H2O <=> D-Glutamate + Ammonia (R01579, EC 3.5.1.2). Catalysed by glutaminase: glsA; phosphoribosylformylglycinamidine synthase subunit PurQ / glutaminase: purQ.
(3S)-Citramalyl-CoA <=> Itaconyl-CoA. (3S)-Citramalyl-CoA <=> Itaconyl-CoA + H2O (R02491, EC 4.2.1.56). Catalysed by itaconyl-CoA hydratase: MUO14_08130.
(3S)-Citramalyl-CoA <=> (S)-2-Methylmalate. Succinyl-CoA + (S)-2-Methylmalate <=> Succinate + (3S)-Citramalyl-CoA (R03154, EC 2.8.3.22). Catalysed by itaconate CoA-transferase: MUO14_07510, MUO14_08135.
trans,trans-Farnesyl diphosphate <=> Squalene. 2 trans,trans-Farnesyl diphosphate + NADPH + H+ <=> Squalene + 2 Diphosphate + NADP+ (R06223, EC 2.5.1.21). Catalysed by farnesyl-diphosphate farnesyltransferase: MUO14_20080.
2-Hydroxy-6-oxoocta-2,4,7-trienoate <=> 3-Vinylcatechol. 3-Vinylcatechol + Oxygen <=> 2-Hydroxy-6-oxoocta-2,4,7-trienoate (R05404, EC 1.13.11.2). Catalysed by catechol 2,3-dioxygenase: MUO14_15880.
2-Methylpropanoyl-CoA <=> 2-Methylprop-2-enoyl-CoA. 2-Methylpropanoyl-CoA + Acceptor <=> 2-Methylprop-2-enoyl-CoA + Reduced acceptor (R02661, EC 1.3.8.1, 1.3.8.7). Catalysed by butyryl-CoA dehydrogenase: MUO14_08685; acyl-CoA dehydrogenase: MUO14_06655, MUO14_06675, MUO14_08030, MUO14_08165.
2-Methylprop-2-enoyl-CoA <=> (S)-3-Hydroxyisobutyryl-CoA. 2-Methylprop-2-enoyl-CoA + H2O <=> (S)-3-Hydroxyisobutyryl-CoA (R04224, EC 4.2.1.17). Catalysed by enoyl-CoA hydratase: MUO14_18605.
(S)-3-Hydroxyisobutyrate <=> (S)-Methylmalonate semialdehyde. (S)-3-Hydroxyisobutyrate + NAD+ <=> (S)-Methylmalonate semialdehyde + NADH + H+ (R05066, EC 1.1.1.31). Catalysed by 3-hydroxyisobutyrate dehydrogenase: MUO14_05810, MUO14_22620.
(S)-Methylmalonate semialdehyde <=> Propanoyl-CoA. (S)-Methylmalonate semialdehyde + CoA + NAD+ <=> Propanoyl-CoA + CO2 + NADH + H+ (R00935, EC 1.2.1.27). Catalysed by malonate-semialdehyde dehydrogenase (acetylating) / methylmalonate-semialdehyde dehydrogenase: MUO14_06730, MUO14_23605.
(S)-Methylmalonate semialdehyde <=> Methylmalonate. (S)-Methylmalonate semialdehyde + NAD+ + H2O <=> Methylmalonate + NADH + H+ (R03869, EC 1.2.1.3). Catalysed by aldehyde dehydrogenase (NAD+): MUO14_01250, MUO14_07530, MUO14_08815, MUO14_16755, MUO14_17645, MUO14_18615.
(S)-Methylmalonate semialdehyde <=> L-3-Aminoisobutanoate. L-3-Aminoisobutanoate + 2-Oxoglutarate <=> (S)-Methylmalonate semialdehyde + L-Glutamate (R04188, EC 2.6.1.22). Catalysed by 4-aminobutyrate aminotransferase / (S)-3-amino-2-methylpropionate transaminase / 5-aminovalerate transaminase: gabT.
2-Methylpropanoyl-CoA <=> [Dihydrolipoyllysine-residue (2-methylpropanoyl)transferase] S-(2-methylpropanoyl)dihydrolipoyllysine. 2-Methylpropanoyl-CoA + Enzyme N6-(dihydrolipoyl)lysine <=> CoA + [Dihydrolipoyllysine-residue (2-methylpropanoyl)transferase] S-(2-methylpropanoyl)dihydrolipoyllysine (R02662, EC 2.3.1.168). Catalysed by 2-oxoisovalerate dehydrogenase E2 component (dihydrolipoyl transacylase): MUO14_01345.
D-Phenylalanine <=> Phenylpyruvate. D-Phenylalanine + 2-Oxoglutarate <=> Phenylpyruvate + D-Glutamate (R01582, EC 2.6.1.21). Catalysed by D-alanine transaminase: dat.
2-Phenylacetamide <=> Phenylacetic acid. 2-Phenylacetamide + H2O <=> Phenylacetic acid + Ammonia (R02540, EC 3.5.1.4). Catalysed by amidase: MUO14_05780, MUO14_17785.
4-Hydroxyphenylacetate <=> 3,4-Dihydroxyphenylacetate. 4-Hydroxyphenylacetate + Oxygen + NADH + H+ <=> 3,4-Dihydroxyphenylacetate + NAD+ + H2O (R02698, EC 1.14.14.9). Catalysed by 4-hydroxyphenylacetate 3-monooxygenase: hpaB (MUO14_04890), hpaB (MUO14_16460); FAD reductase [NAD(P)H]: MUO14_14530.
4-Hydroxy-3-methoxy-benzaldehyde <=> Vanillate. 4-Hydroxy-3-methoxy-benzaldehyde + NAD+ + H2O <=> Vanillate + NADH + H+ (R05699, EC 1.2.1.67). Catalysed by vanillin dehydrogenase: MUO14_13065.
Itaconate <=> Itaconyl-CoA. ATP + Itaconate + CoA <=> ADP + Orthophosphate + Itaconyl-CoA (R02404, EC 6.2.1.5). Catalysed by succinyl-CoA synthetase alpha subunit: sucD; succinyl-CoA synthetase beta subunit: sucC.
Itaconate <=> Itaconyl-CoA. Succinyl-CoA + Itaconate <=> Succinate + Itaconyl-CoA (R02407, EC 2.8.3.-). Catalysed by itaconate CoA-transferase: MUO14_07510, MUO14_08135.
Glycerone phosphate <=> Methylglyoxal. Glycerone phosphate <=> Methylglyoxal + Orthophosphate (R01016, EC 4.2.3.3). Catalysed by methylglyoxal synthase: mgsA (MUO14_00700).
Glycerone phosphate <=> 2-Deoxy-5-keto-D-gluconic acid 6-phosphate. 2-Deoxy-5-keto-D-gluconic acid 6-phosphate <=> 3-Oxopropanoate + Glycerone phosphate (R05378, EC 4.1.2.29). Catalysed by 6-phospho-5-dehydro-2-deoxy-D-gluconate aldolase: fba (MUO14_23585).
2-Deoxy-5-keto-D-gluconic acid 6-phosphate <=> 2-Deoxy-5-keto-D-gluconic acid. 2-Deoxy-5-keto-D-gluconic acid + ATP <=> 2-Deoxy-5-keto-D-gluconic acid 6-phosphate + ADP (R05661, EC 2.7.1.92). Catalysed by 5-dehydro-2-deoxygluconokinase: iolC (MUO14_23600).
GTP <=> Guanosine 3'-diphosphate 5'-triphosphate. ATP + GTP <=> AMP + Guanosine 3'-diphosphate 5'-triphosphate (R00429, EC 2.7.6.5). Catalysed by GTP diphosphokinase / guanosine-3',5'-bis(diphosphate) 3'-diphosphatase: MUO14_02275; GTP pyrophosphokinase: MUO14_20930.
Guanosine 3',5'-bis(diphosphate) <=> GDP. Guanosine 3',5'-bis(diphosphate) + H2O <=> GDP + Diphosphate (R00336, EC 3.1.7.2). Catalysed by GTP diphosphokinase / guanosine-3',5'-bis(diphosphate) 3'-diphosphatase: MUO14_02275.
GDP <=> GTP. GTP + Pyruvate <=> GDP + Phosphoenolpyruvate (R00430, EC 2.7.1.40). Catalysed by pyruvate kinase: pyk.
Guanosine <=> Guanine. Guanosine + H2O <=> Guanine + D-Ribose (R01677, EC 3.2.2.1). Catalysed by purine nucleosidase: MUO14_17285, MUO14_18190, MUO14_21610.
Guanine <=> GMP. GMP + Diphosphate <=> Guanine + 5-Phospho-alpha-D-ribose 1-diphosphate (R01229, EC 2.4.2.22, 2.4.2.8). Catalysed by hypoxanthine phosphoribosyltransferase: hpt (MUO14_12235); xanthine phosphoribosyltransferase: MUO14_16665.
Xanthosine <=> Xanthine. Xanthosine + H2O <=> Xanthine + D-Ribose (R02143, EC 3.2.2.1). Catalysed by purine nucleosidase: MUO14_17285, MUO14_18190, MUO14_21610.
Xanthine <=> Xanthosine 5'-phosphate. Xanthosine 5'-phosphate + Diphosphate <=> Xanthine + 5-Phospho-alpha-D-ribose 1-diphosphate (R02142, EC 2.4.2.22, 2.4.2.8). Catalysed by hypoxanthine phosphoribosyltransferase: hpt; xanthine phosphoribosyltransferase: MUO14_16665.
Xanthosine 5'-phosphate <=> Xanthosine. Xanthosine 5'-phosphate + H2O <=> Xanthosine + Orthophosphate (R02719, EC 3.1.3.5). Catalysed by 5'-nucleotidase: MUO14_07305.
Xanthosine <=> Xanthine. Xanthosine + Orthophosphate <=> Xanthine + alpha-D-Ribose 1-phosphate (R02297, EC 2.4.2.1). Catalysed by purine-nucleoside phosphorylase: MUO14_01165; purine-nucleoside phosphorylase: deoD.
dGTP <=> dGMP. dGTP + H2O <=> dGMP + Diphosphate (R01855, EC 3.6.1.-). Catalysed by XTP/dITP diphosphohydrolase: MUO14_02825.
Deoxyguanosine <=> dGMP. ATP + Deoxyguanosine <=> ADP + dGMP (R01967, EC 2.7.1.113). Catalysed by deoxyguanosine kinase: MUO14_11810.
Deoxyguanosine <=> dGMP. dGMP + H2O <=> Deoxyguanosine + Orthophosphate (R01968, EC 3.1.3.5). Catalysed by 5'-nucleotidase: MUO14_07305.
Deoxyguanosine <=> Guanine. Deoxyguanosine + Orthophosphate <=> Guanine + 2-Deoxy-D-ribose 1-phosphate (R01969, EC 2.4.2.1). Catalysed by purine-nucleoside phosphorylase: MUO14_01165; purine-nucleoside phosphorylase: deoD.
Dihydrofolate <=> Folate. Dihydrofolate + NAD+ <=> Folate + NADH + H+ (R02235, EC 1.5.1.3). Catalysed by dihydrofolate reductase: MUO14_00500.
Folate <=> Tetrahydrofolate. Tetrahydrofolate + 2 NAD+ <=> Folate + 2 NADH + 2 H+ (R00937, EC 1.5.1.3). Catalysed by dihydrofolate reductase: MUO14_00500.
Tetrahydrofolate <=> 10-Formyltetrahydrofolate. 10-Formyltetrahydrofolate + H2O <=> Formate + Tetrahydrofolate (R00944, EC 3.5.1.10). Catalysed by formyltetrahydrofolate deformylase: purU (MUO14_10955).
Folinic acid <=> 5,10-Methenyltetrahydrofolate. ATP + Folinic acid + H+ <=> ADP + Orthophosphate + 5,10-Methenyltetrahydrofolate (R02301, EC 6.3.3.2). Catalysed by 5-formyltetrahydrofolate cyclo-ligase: MUO14_01700.
Tetrahydrofolate <=> 5,10-Methenyltetrahydrofolate. 5'-Phosphoribosylglycinamide + 5,10-Methenyltetrahydrofolate + H2O <=> 5'-Phosphoribosyl-N-formylglycinamide + Tetrahydrofolate (R04326, EC 2.1.2.2). Catalysed by phosphoribosylglycinamide formyltransferase 1: purN.
Folate <=> Tetrahydrofolate. Tetrahydrofolate + 2 NADP+ <=> Folate + 2 NADPH + 2 H+ (R00940, EC 1.5.1.3). Catalysed by dihydrofolate reductase: MUO14_00500.
Dihydrofolate <=> Folate. Dihydrofolate + NADP+ <=> Folate + NADPH + H+ (R02236, EC 1.5.1.3). Catalysed by dihydrofolate reductase: MUO14_00500.
L-Methionine <=> Methanethiol. O-Acetyl-L-homoserine + Methanethiol <=> L-Methionine + Acetate (R00651, EC 2.5.1.49). Catalysed by O-acetylhomoserine (thiol)-lyase: MUO14_14230.
Thiosulfate <=> Sulfite. Thiosulfate + Cyanide ion <=> Sulfite + Thiocyanate (R01931, EC 2.8.1.1). Catalysed by thiosulfate/3-mercaptopyruvate sulfurtransferase: MUO14_03270.
Adenosine <=> Adenine. Adenosine + H2O <=> Adenine + D-Ribose (R01245, EC 3.2.2.1). Catalysed by purine nucleosidase: MUO14_17285, MUO14_18190, MUO14_21610.
Adenosine <=> Adenine. Adenosine + Orthophosphate <=> Adenine + alpha-D-Ribose 1-phosphate (R01561, EC 2.4.2.1). Catalysed by purine-nucleoside phosphorylase: MUO14_01165; purine-nucleoside phosphorylase: deoD; purine-nucleoside/S-methyl-5'-thioadenosine phosphorylase / adenosine deaminase: pgeF.
AMP <=> Adenine. AMP + Diphosphate <=> Adenine + 5-Phospho-alpha-D-ribose 1-diphosphate (R00190, EC 2.4.2.7). Catalysed by adenine phosphoribosyltransferase: MUO14_02280.
dATP <=> dADP. dATP + Pyruvate <=> dADP + Phosphoenolpyruvate (R01138, EC 2.7.1.40). Catalysed by pyruvate kinase: pyk.
dADP <=> dAMP. ATP + dAMP <=> ADP + dADP (R01547, EC 2.7.4.3). Catalysed by adenylate kinase: MUO14_12625.
dAMP <=> Deoxyadenosine. dAMP + H2O <=> Deoxyadenosine + Orthophosphate (R02088, EC 3.1.3.5). Catalysed by 5'-nucleotidase: MUO14_07305.
Deoxyadenosine <=> Adenine. Deoxyadenosine + Orthophosphate <=> Adenine + 2-Deoxy-D-ribose 1-phosphate (R02557, EC 2.4.2.1). Catalysed by purine-nucleoside phosphorylase: MUO14_01165; purine-nucleoside phosphorylase: deoD.
dAMP <=> Deoxyadenosine. ATP + Deoxyadenosine <=> ADP + dAMP (R02089, EC 2.7.1.76). Catalysed by deoxyadenosine/deoxycytidine kinase: MUO14_11805.
Methanesulfonic acid <=> Sulfite. Methanesulfonic acid + Reduced FMN + Oxygen <=> FMN + Sulfite + H2O + Formaldehyde (R10206, EC 1.14.14.34, 1.14.14.5). Catalysed by FMN reductase: ssuE (MUO14_18530).
L-Methionine <=> L-Methionine S-oxide. L-Methionine + Thioredoxin disulfide + H2O <=> L-Methionine S-oxide + Thioredoxin (R02025, EC 1.8.4.14). Catalysed by L-methionine (R)-S-oxide reductase: MUO14_04040.
Cob(I)yrinate a,c diamide <=> Adenosyl cobyrinate a,c diamide. Cob(I)yrinate a,c diamide + ATP <=> Adenosyl cobyrinate a,c diamide + Triphosphate (R05220, EC 2.5.1.17). Catalysed by cob(I)alamin adenosyltransferase: MUO14_10970, MUO14_19640.
1-(5'-Phosphoribosyl)-5-amino-4-imidazolecarboxamide <=> 5-Amino-4-imidazolecarboxyamide. 1-(5'-Phosphoribosyl)-5-amino-4-imidazolecarboxamide + Diphosphate <=> 5-Amino-4-imidazolecarboxyamide + 5-Phospho-alpha-D-ribose 1-diphosphate (R04378, EC 2.4.2.7). Catalysed by adenine phosphoribosyltransferase: MUO14_02280.
Inosine <=> Hypoxanthine. Inosine + H2O <=> Hypoxanthine + D-Ribose (R01770, EC 3.2.2.1). Catalysed by purine nucleosidase: MUO14_17285, MUO14_18190, MUO14_21610.
Hypoxanthine <=> Adenine. Adenine + H2O <=> Hypoxanthine + Ammonia (R01244, EC 3.5.4.2). Catalysed by adenine deaminase: ade (MUO14_07265), MUO14_16125.
Hypoxanthine <=> Deoxyinosine. Deoxyinosine + Orthophosphate <=> Hypoxanthine + 2-Deoxy-D-ribose 1-phosphate (R02748, EC 2.4.2.1). Catalysed by purine-nucleoside phosphorylase: MUO14_01165; purine-nucleoside phosphorylase: deoD.
IMP <=> Hypoxanthine. IMP + Diphosphate <=> Hypoxanthine + 5-Phospho-alpha-D-ribose 1-diphosphate (R01132, EC 2.4.2.8). Catalysed by hypoxanthine phosphoribosyltransferase: hpt.
Dimethylallyl diphosphate <=> tRNA containing 6-isopentenyladenosine. Dimethylallyl diphosphate + tRNA adenine <=> Diphosphate + tRNA containing 6-isopentenyladenosine (R01122, EC 2.5.1.75). Catalysed by tRNA dimethylallyltransferase: miaA (MUO14_23885).
3-Methyl-2-oxobutanoic acid <=> L-Valine. L-Valine + H2O + NAD+ <=> 3-Methyl-2-oxobutanoic acid + Ammonia + NADH + H+ (R01434, EC 1.4.1.9). Catalysed by leucine dehydrogenase: bcd (MUO14_01370).
3-Methyl-2-oxobutanoic acid <=> [Dihydrolipoyllysine-residue (2-methylpropanoyl)transferase] S-(2-methylpropanoyl)dihydrolipoyllysine. 3-Methyl-2-oxobutanoic acid + Enzyme N6-(lipoyl)lysine <=> [Dihydrolipoyllysine-residue (2-methylpropanoyl)transferase] S-(2-methylpropanoyl)dihydrolipoyllysine + CO2 (R01701, EC 1.2.4.4). Catalysed by 2-oxoisovalerate dehydrogenase E1 component subunit alpha: MUO14_01355, pdhA; 2-oxoisovalerate dehydrogenase E1 component subunit beta: MUO14_01350.
2-Oxobutanoate <=> 2-(alpha-Hydroxypropyl)thiamine diphosphate. 2-Oxobutanoate + Thiamin diphosphate <=> 2-(alpha-Hydroxypropyl)thiamine diphosphate + CO2 (R10996, EC 1.2.4.4). Catalysed by 2-oxoisovalerate dehydrogenase E1 component subunit alpha: MUO14_01355, pdhA; 2-oxoisovalerate dehydrogenase E1 component subunit beta: MUO14_01350.
2-(alpha-Hydroxypropyl)thiamine diphosphate <=> Enzyme N6-(S-propyldihydrolipoyl)lysine. 2-(alpha-Hydroxypropyl)thiamine diphosphate + Enzyme N6-(lipoyl)lysine <=> Enzyme N6-(S-propyldihydrolipoyl)lysine + Thiamin diphosphate (R10997, EC 1.2.4.4). Catalysed by 2-oxoisovalerate dehydrogenase E1 component subunit alpha: MUO14_01355, pdhA; 2-oxoisovalerate dehydrogenase E1 component subunit beta: MUO14_01350.
(S)-3-Methyl-2-oxopentanoic acid <=> L-Isoleucine. L-Isoleucine + NAD+ + H2O <=> (S)-3-Methyl-2-oxopentanoic acid + Ammonia + NADH + H+ (R02196, EC 1.4.1.9). Catalysed by leucine dehydrogenase: bcd.
(S)-3-Methyl-2-oxopentanoic acid <=> [Dihydrolipoyllysine-residue (2-methylpropanoyl)transferase] S-(2-methylbutanoyl)dihydrolipoyllysine. (S)-3-Methyl-2-oxopentanoic acid + Enzyme N6-(lipoyl)lysine <=> [Dihydrolipoyllysine-residue (2-methylpropanoyl)transferase] S-(2-methylbutanoyl)dihydrolipoyllysine + CO2 (R04225, EC 1.2.4.4). Catalysed by 2-oxoisovalerate dehydrogenase E1 component subunit alpha: MUO14_01355, pdhA; 2-oxoisovalerate dehydrogenase E1 component subunit beta: MUO14_01350.
(S)-2-Methylbutanoyl-CoA <=> [Dihydrolipoyllysine-residue (2-methylpropanoyl)transferase] S-(2-methylbutanoyl)dihydrolipoyllysine. (S)-2-Methylbutanoyl-CoA + Enzyme N6-(dihydrolipoyl)lysine <=> CoA + [Dihydrolipoyllysine-residue (2-methylpropanoyl)transferase] S-(2-methylbutanoyl)dihydrolipoyllysine (R03174, EC 2.3.1.168). Catalysed by 2-oxoisovalerate dehydrogenase E2 component (dihydrolipoyl transacylase): MUO14_01345.
alpha-D-Glucose <=> D-Fructose (R00878, EC 5.3.1.5). Catalysed by xylose isomerase: xylA (MUO14_15040).
D-Fructose <=> D-Fructose 6-phosphate. ATP + D-Fructose <=> ADP + D-Fructose 6-phosphate (R00760, EC 2.7.1.4). Catalysed by fructokinase: MUO14_06430.
D-Fructose 1-phosphate <=> Glycerone phosphate. D-Fructose 1-phosphate <=> Glycerone phosphate + D-Glyceraldehyde (R02568, EC 4.1.2.13). Catalysed by fructose-bisphosphate aldolase, class I: MUO14_15845; fructose-bisphosphate aldolase, class II: fba.
D-Fructose 1-phosphate <=> D-Fructose 1,6-bisphosphate. ATP + D-Fructose 1-phosphate <=> ADP + D-Fructose 1,6-bisphosphate (R13203, EC 2.7.1.56). Catalysed by 1-phosphofructokinase: pfkB (MUO14_05015).
D-Mannose <=> D-Mannose 6-phosphate. Protein N(pi)-phospho-L-histidine + D-Mannose <=> Protein histidine + D-Mannose 6-phosphate (R02630, EC 2.7.1.191). Catalysed by mannose PTS system EIIBCA component: MUO14_06880.
beta-D-Glucose <=> beta-D-Glucose 6-phosphate. ATP + beta-D-Glucose <=> ADP + beta-D-Glucose 6-phosphate (R01600, EC 2.7.1.2). Catalysed by glucokinase: MUO14_06490, MUO14_15425.
alpha-D-Glucose 6-phosphate <=> alpha-D-Glucose. Protein N(pi)-phospho-L-histidine + D-Glucose <=> Protein histidine + alpha-D-Glucose 6-phosphate (R02738, EC 2.7.1.199). Catalysed by sugar PTS system EIIA component: MUO14_09885, MUO14_10150; glucose PTS system EIICBA or EIICB component: ptsG (MUO14_19535).
CTP <=> CMP. CTP + H2O <=> CMP + Diphosphate (R00515, EC 3.6.1.-). Catalysed by nucleoside triphosphate pyrophosphatase: MUO14_02495.
CMP <=> Cytidine. CMP + H2O <=> Cytidine + Orthophosphate (R00511, EC 3.1.3.5). Catalysed by 5'-nucleotidase: MUO14_07305.
Cytidine <=> Uridine. Cytidine + H2O <=> Uridine + Ammonia (R01878, EC 3.5.4.5). Catalysed by cytidine deaminase: MUO14_00605, MUO14_22445.
Uracil <=> Cytosine. Cytosine + H2O <=> Uracil + Ammonia (R00974, EC 3.5.4.1). Catalysed by cytosine/creatinine deaminase: codA (MUO14_21145).
Uracil <=> Pseudouridine 5'-phosphate. Uracil + D-Ribose 5-phosphate <=> Pseudouridine 5'-phosphate + H2O (R01055, EC 4.2.1.70). Catalysed by pseudouridylate synthase: MUO14_21130.
Cytidine <=> Cytosine. Cytidine + Orthophosphate <=> Cytosine + alpha-D-Ribose 1-phosphate (R02296, EC 2.4.2.2). Catalysed by pyrimidine-nucleoside phosphorylase: MUO14_01160.
CMP <=> Cytidine. ATP + Cytidine <=> ADP + CMP (R00513, EC 2.7.1.48). Catalysed by uridine kinase: udk (MUO14_02160).
CMP <=> Cytidine. UTP + Cytidine <=> UDP + CMP (R00516). Catalysed by uridine kinase: udk.
CMP <=> Cytidine. GTP + Cytidine <=> GDP + CMP (R00517, EC 2.7.1.48). Catalysed by uridine kinase: udk.
CMP <=> Cytidine. dATP + Cytidine <=> dADP + CMP (R01548). Catalysed by uridine kinase: udk.
CMP <=> Cytidine. dGTP + Cytidine <=> dGDP + CMP (R02091). Catalysed by uridine kinase: udk.
CMP <=> Cytidine. dCTP + Cytidine <=> dCDP + CMP (R02371). Catalysed by uridine kinase: udk.
CMP <=> Cytidine. dUTP + Cytidine <=> dUDP + CMP (R02372). Catalysed by uridine kinase: udk.
CDP <=> CMP. ATP + CMP <=> ADP + CDP (R00512, EC 2.7.4.25). Catalysed by CMP/dCMP kinase: cmk (MUO14_00880).
dUDP <=> dUMP. ATP + dUMP <=> ADP + dUDP (R02098, EC 2.7.4.9). Catalysed by dTMP kinase: tmk.
dUMP <=> dCMP. dCMP + H2O <=> dUMP + Ammonia (R01663, EC 3.5.4.12). Catalysed by dCMP deaminase: MUO14_02045.
D-Lysine <=> 6-Amino-2-oxohexanoate. D-Lysine + 2-Oxo acid <=> 6-Amino-2-oxohexanoate + D-Amino acid (R02851, EC 2.6.1.21). Catalysed by D-alanine transaminase: dat.
D-Serine <=> Pyruvate. D-Serine <=> Pyruvate + Ammonia (R00221, EC 4.3.1.18). Catalysed by D-serine dehydratase: MUO14_06230.
L-Serine <=> Dehydroalanine. L-Serine <=> Dehydroalanine + H2O (R00590, EC 4.3.1.17). Catalysed by L-serine dehydratase: sdaAA, sdaAB.
L-Serine <=> 5,10-Methylenetetrahydromethanopterin. L-Serine + 5,6,7,8-Tetrahydromethanopterin <=> 5,10-Methylenetetrahydromethanopterin + Glycine + H2O (R09099, EC 2.1.2.1). Catalysed by glycine hydroxymethyltransferase: MUO14_08555.
Chitobiose <=> N-Acetyl-D-glucosamine. Chitobiose + H2O <=> 2 N-Acetyl-D-glucosamine (R00022, EC 3.2.1.52). Catalysed by beta-N-acetylhexosaminidase: MUO14_13300, MUO14_17525, nagZ (MUO14_21085), MUO14_23615.
Uroporphyrinogen I <=> Coproporphyrinogen I. Uroporphyrinogen I <=> Coproporphyrinogen I + 4 CO2 (R04972, EC 4.1.1.37). Catalysed by uroporphyrinogen decarboxylase: hemE.
Heme <=> Heme O. Heme + H2O + trans,trans-Farnesyl diphosphate <=> Heme O + Diphosphate (R07411, EC 2.5.1.141). Catalysed by heme o synthase: cyoE (MUO14_19325).
Heme O <=> Heme A. Heme O + H2O + 2 Acceptor <=> Heme A + 2 Reduced acceptor (R07412, EC 1.17.99.9). Catalysed by heme a synthase: MUO14_05260.
Hydroxyproline <=> L-1-Pyrroline-3-hydroxy-5-carboxylate. Hydroxyproline + NAD+ <=> L-1-Pyrroline-3-hydroxy-5-carboxylate + NADH + H+ (R03291, EC 1.5.1.2). Catalysed by pyrroline-5-carboxylate reductase: proC.
Hydroxyproline <=> L-1-Pyrroline-3-hydroxy-5-carboxylate. Hydroxyproline + NADP+ <=> L-1-Pyrroline-3-hydroxy-5-carboxylate + NADPH + H+ (R03293, EC 1.5.1.2). Catalysed by pyrroline-5-carboxylate reductase: proC.
L-Proline <=> D-Proline (R01255, EC 5.1.1.4). Catalysed by proline racemase: MUO14_07550.
alpha-D-Ribose 1-phosphate <=> D-Ribose 5-phosphate (R01057, EC 5.4.2.2, 5.4.2.7). Catalysed by phosphoglucomutase: MUO14_05660; phosphopentomutase: deoB (MUO14_01170).
UMP <=> UTP. UTP + H2O <=> UMP + Diphosphate (R00662, EC 3.6.1.-). Catalysed by nucleoside triphosphate pyrophosphatase: MUO14_02495.
UMP <=> Uridine. UMP + H2O <=> Uridine + Orthophosphate (R00963, EC 3.1.3.5). Catalysed by 5'-nucleotidase: MUO14_07305.
UMP <=> Uracil. UMP + Diphosphate <=> Uracil + 5-Phospho-alpha-D-ribose 1-diphosphate (R00966, EC 2.4.2.9). Catalysed by uracil phosphoribosyltransferase: upp (MUO14_08550); pyrimidine operon attenuation protein / uracil phosphoribosyltransferase: pyrR (MUO14_22375).
UMP <=> Uridine. UTP + Uridine <=> UDP + UMP (R00967). Catalysed by uridine kinase: udk.
UMP <=> Uridine. GTP + Uridine <=> GDP + UMP (R00968, EC 2.7.1.48). Catalysed by uridine kinase: udk.
UMP <=> Uridine. ITP + Uridine <=> IDP + UMP (R00970). Catalysed by uridine kinase: udk.
UMP <=> Uridine. dGTP + Uridine <=> dGDP + UMP (R01880). Catalysed by uridine kinase: udk.
UMP <=> Uridine. dTTP + Uridine <=> dTDP + UMP (R02097). Catalysed by uridine kinase: udk.
UMP <=> Uridine. dCTP + Uridine <=> dCDP + UMP (R02327). Catalysed by uridine kinase: udk.
UMP <=> Uridine. dUTP + Uridine <=> dUDP + UMP (R02332). Catalysed by uridine kinase: udk.
Thiamin diphosphate <=> Thiamin monophosphate. Thiamin diphosphate + H2O <=> Thiamin monophosphate + Orthophosphate (R00615, EC 3.6.1.-). Catalysed by ribosome biogenesis GTPase / thiamine phosphate phosphatase: rsgA.
Thiamin diphosphate <=> Thiamin triphosphate. Thiamin diphosphate + ADP <=> Thiamin triphosphate + AMP (R11319, EC 2.7.4.3). Catalysed by adenylate kinase: MUO14_12625.
Inositol 1-phosphate <=> myo-Inositol. Inositol 1-phosphate + H2O <=> myo-Inositol + Orthophosphate (R01185, EC 3.1.3.25). Catalysed by myo-inositol-1(or 4)-monophosphatase: MUO14_22010.
myo-Inositol <=> 2,4,6/3,5-Pentahydroxycyclohexanone. myo-Inositol + NAD+ <=> 2,4,6/3,5-Pentahydroxycyclohexanone + NADH + H+ (R01183, EC 1.1.1.18). Catalysed by myo-inositol 2-dehydrogenase / D-chiro-inositol 1-dehydrogenase: MUO14_23540, MUO14_23570.
2,4,6/3,5-Pentahydroxycyclohexanone <=> 3D-3,5/4-Trihydroxycyclohexane-1,2-dione. 2,4,6/3,5-Pentahydroxycyclohexanone <=> 3D-3,5/4-Trihydroxycyclohexane-1,2-dione + H2O (R02782, EC 4.2.1.44). Catalysed by inosose dehydratase: iolE (MUO14_23610).
3D-3,5/4-Trihydroxycyclohexane-1,2-dione <=> 5-Deoxy-D-glucuronate. 3D-3,5/4-Trihydroxycyclohexane-1,2-dione + H2O <=> 5-Deoxy-D-glucuronate (R08603, EC 3.7.1.22). Catalysed by 3D-(3,5/4)-trihydroxycyclohexane-1,2-dione acylhydrolase (decyclizing): iolD (MUO14_23560).
5-Deoxy-D-glucuronate <=> 2-Deoxy-5-keto-D-gluconic acid (R08503, EC 5.3.1.30). Catalysed by 5-deoxy-glucuronate isomerase: iolB (MUO14_23555).
Links Menaquinol and Menaquinone. 2 Menaquinol + Oxygen + n H+ <=> 2 Menaquinone + 2 H2O + n H+ (R09492, EC 7.1.1.5). Catalysed by cytochrome aa3-600 menaquinol oxidase subunit II: qoxA (MUO14_10705); cytochrome aa3-600 menaquinol oxidase subunit I: MUO14_08975, qoxB (MUO14_10710); cytochrome aa3-600 menaquinol oxidase subunit III: qoxC (MUO14_10715); cytochrome aa3-600 menaquinol oxidase subunit IV: qoxD (MUO14_10720), MUO14_10725.
